Carbohydrate Metabolism in an organism or community that the file does not name
Subsystem of SRR9205920.asm1 (Gibbons-Lab/2021_microbiome_course_data), a genome-scale metabolic model of an organism or community that the file does not name. It holds 7 reactions and 4 genes.
The model file names no subsystems; reactions are grouped by the subsystem or pathway that their identifiers have in BiGG, VMH, KEGG or MetaCyc, so a group may be only a fragment of its pathway.

1. Acetate CoA ligase AMP-forming (ACOAM)
   Acetate + ATP => Acetyl adenylate + Diphosphate  (cytosol)
   Genes: k141_89_33

2. Acetyl adenylate CoA ligase AMP-forming (AACLAM)
   Acetyl adenylate + CoA <=> Acetyl-CoA + AMP  (cytosol)
   Genes: k141_89_33

3. Alpha-D-Glucose 1-epimerase (GLCE)
   D-Glucose <=> Beta-D-Glucose  (cytosol)

4. ATP D-glucose 6-phosphotransferase (GLCBPP)
   ATP + Beta-D-Glucose => ADP + Beta D glucose 6 phosphate + H+  (cytosol)
   Genes: k141_50_12

5. Aldose 1-epimerase (GalMr), EC 5.1.3.3
   Alpha D-glucose <=> D-Glucose  (cytosol)
   Genes: k141_218_39
   MetaNetX MNXR137960

6. Hexokinase (D-glucose:ATP) (HEX1_1)
   ATP + D-Glucose => ADP + D-Glucose 6-phosphate + H+  (cytosol)
   Genes: k141_50_12

7. Ribokinase reversible (RBK2)
   ATP + D-Ribose => ADP + Alpha-D-Ribose 5-phosphate + H+  (cytosol)
   Genes: k141_234_12